Organism: Saccharomyces cerevisiae S288C
Source: YMDB

Proteins
Phosphatidylethanolamine N-methyltransferase (PEM1, YGR157W, P05374); Methylene-fatty-acyl-phospholipid synthase (OPI3, YJR073C, P05375)

Metabolites
S-Adenosylhomocysteine; S-Adenosylmethionine; S-Adenosyl-L-methionine; hydron; PA(16:0/16:1(9Z)); PC(10:0/25:1(9Z)); PE-NMe2(10:0/25:1(9Z)); PE-NMe(10:0/25:1(9Z)); PE(10:0/25:1(9Z))

Reactions of these enzymes among the pathway's metabolites
1. PE(10:0/25:1(9Z)) + S-Adenosyl-L-methionine => PE-NMe(10:0/25:1(9Z)) + hydron + S-Adenosylhomocysteine; enzyme: Phosphatidylethanolamine N-methyltransferase (PEM1)
2. PE-NMe(10:0/25:1(9Z)) + S-Adenosylmethionine => PE-NMe2(10:0/25:1(9Z)) + S-Adenosylhomocysteine + Hydrogen Ion; enzyme: Methylene-fatty-acyl-phospholipid synthase (OPI3)
3. PE-NMe2(10:0/25:1(9Z)) + S-Adenosylmethionine => S-Adenosylhomocysteine + Hydrogen Ion + PC(10:0/25:1(9Z)); enzyme: Methylene-fatty-acyl-phospholipid synthase (OPI3)
4. PE-NMe(10:0/25:1(9Z)) + S-Adenosyl-L-methionine => PE-NMe2(10:0/25:1(9Z)) + S-Adenosylhomocysteine + hydron; enzyme: Methylene-fatty-acyl-phospholipid synthase (OPI3)
5. PE(10:0/25:1(9Z)) + S-Adenosylmethionine => PE-NMe(10:0/25:1(9Z)) + Hydrogen Ion + S-Adenosylhomocysteine; enzyme: Phosphatidylethanolamine N-methyltransferase (PEM1)

Pathway: Phosphatidylcholine biosynthesis PC(10:0/25:1(9Z)) (PW002922)